One subsystem of 1891207.3 (emmamglass/ProbioticsAndWomensHealth), a genome-scale metabolic model of Thaumasiovibrio subtropicus: 7 reactions and 14 genes.
The model file names no subsystems; reactions are grouped by the subsystem or pathway that their identifiers have in BiGG, VMH, KEGG or MetaCyc, so a group may be only a fragment of its pathway.
Gene identifiers with a prefix, such as apr:Apre_0330, appear to be sequence matches in KEGG and can belong to other species.

1. ATP:1,2-diacylglycerol 3-phosphotransferase, EC 2.7.1.107
   1,2-Diacyl-sn-glycerol + ATP <=> 1,2-diacyl-sn-glycerol 3-phosphate + ADP + H+  (cytosol)
   Genes: apr:Apre_0330 or alr:DS731_10235 or vcc:FAZ90_00600

2. UDPglucose:1,2-diacylglycerol 3-D-glucosyltransferase, EC 2.4.1.157, 2.4.1.336
   UDP-glucose + 1,2-Diacyl-sn-glycerol <=> Glcbeta1->3acyl2Gro + UDP  (cytosol)
   Genes: ams:AMIS_58740 or moy:CVS54_00194

3. Diacylglycerol Acylhydrolase, EC 3.1.1.3, 3.1.1.79
   H2O + 1,2-Diacyl-sn-glycerol <=> Carboxylic acid + H+ + Glyceride  (cytosol)
   Genes: sil:SPO0890 or rbs:RHODOSMS8_03473 or amh:I633_16810

4. Monoacylglycerol Acylhydrolase, EC 3.1.1.23, 3.1.1.79
   Glyceride + H2O <=> Glycerol + Carboxylic acid + H+  (cytosol)
   Genes: tra:Trad_1870 or toy:FO059_13460 or ten:LPB136_12925 or tep:TepRe1_0542

5. ATP:glycerol 3-phosphotransferase, EC 2.7.1.30
   ATP + Glycerol <=> ADP + H+ + Glycerol-3-phosphate  (cytosol)
   Genes: gho:AL542_17370

6. Sn-Glycerol-3-Phosphate Phosphohydrolase, EC 3.1.3.21
   Glycerol-3-phosphate + H2O => Glycerol + Phosphate  (cytosol)
   Genes: apak:AP3564_14910

7. Triacylglycerol acylhydrolase, EC 3.1.1.3
   Triglyceride + H2O <=> 1,2-Diacyl-sn-glycerol + H+ + Fatty acid  (cytosol)
   Genes: sil:SPO0890 or rbs:RHODOSMS8_03473 or amh:I633_16810

Genes: apr:Apre_0330, alr:DS731_10235, vcc:FAZ90_00600, tra:Trad_1870, toy:FO059_13460, ten:LPB136_12925, tep:TepRe1_0542, ams:AMIS_58740, moy:CVS54_00194, apak:AP3564_14910, sil:SPO0890, rbs:RHODOSMS8_03473, amh:I633_16810, gho:AL542_17370

Subsystem: Glycerolipid metabolism